SRR9220240.asm1 (Gibbons-Lab/2021_microbiome_course_data): genome-scale metabolic model of an organism or community that the file does not name
File SRR9220240.asm1.xml.gz in the GitHub repository Gibbons-Lab/2021_microbiome_course_data.
Description: This model was built with CarveMe version 1.5.1

The model has 3911 reactions, 2163 metabolites and 1622 genes. Metabolites by compartment: cytosol 1252, periplasm 466, extracellular space 445.
The model file names no subsystems; reactions are grouped by the subsystem or pathway that their identifiers have in BiGG, VMH, KEGG or MetaCyc, so a group may be only a fragment of its pathway.

Subsystems (reactions, genes):
- Exchange and demand reactions: 440, 0
- Transport, Inner Membrane: 398, 329
- Transport, Outer Membrane Porin: 282, 11
- Transport: 219, 251
- Alternate Carbon Metabolism: 207, 247
- Glycerophospholipid metabolism: 161, 29
- Cofactor and Prosthetic Group Biosynthesis: 161, 187
- Nucleotide Salvage Pathway: 150, 129
- Fatty Acid Metabolism: 141, 14
- Inorganic Ion Transport and Metabolism: 105, 119
- Transport, Outer Membrane: 86, 27
- PHAs Metabolism: 73, 3
- Transport, extracellular: 64, 76
- Oxidative Phosphorylation: 60, 121
- Arginine and proline metabolism: 57, 55
- Membrane Lipid Metabolism: 57, 21
- Cell Envelope Biosynthesis: 53, 42
- Nucleotide Metabolism: 47, 20
- Reactions with no subsystem: 46, 50
- Amino Acid Metabolism: 44, 20
- Murein Recycling: 38, 46
- Methionine Metabolism: 33, 28
- Glycolysis / Gluconeogenesis: 32, 62
- Purine and Pyrimidine Biosynthesis: 31, 38
- Nitrogen metabolism: 26, 34
- Tyrosine, Tryptophan, and Phenylalanine Metabolism: 26, 38
- Transport, ABC system: 22, 23
- Cofactor and Prosthetic Group Metabolism: 22, 28
- Valine, leucine, and isoleucine metabolism: 21, 29
- Pyruvate metabolism: 21, 44
- Cysteine Metabolism: 20, 41
- Alternate Carbon and Nitrogen source, Amines and Polyamines Metabolism: 20, 13
- Citric Acid Cycle: 19, 42
- Transport, solvent extrusion: 19, 11
- Threonine and Lysine Metabolism: 18, 31
- Glycine and Serine Metabolism: 17, 29
- Folate Metabolism: 17, 23
- Carbohydrates and related molecules: 17, 14
- Amino acids and related molecules: 16, 17
- Pentose phosphate pathway: 15, 27
- Murein Biosynthesis: 15, 19
- Alternate Carbon and Nitrogen source, Dipeptide Metabolism: 14, 2
- Butanoate metabolism: 14, 21
- Starch and sucrose metabolism: 13, 15
- ATP-driven transport: 13, 17
- Histidine metabolism: 13, 15
- 4 hydroxyphenylacetate catabolism: 11, 9
- Energy Production and Conversion: 11, 9
- Valine, leucine and isoleucine degradation: 11, 16
- Purine metabolism: 11, 10
- Lysine metabolism: 11, 11
- Xenobiotic tolerance: 11, 6
- Aromatic Compounds Degradation, Toluene Pathway: 10, 1
- Carbohydrate Metabolism: 10, 8
- Alanine and Aspartate Metabolism: 10, 21
- Alternate Carbon and Nitrogen source, D Amino acids Metabolism: 9, 2
- Glutamate metabolism: 9, 21
- Fructose and mannose metabolism: 8, 14
- Methylglyoxal Metabolism: 8, 18
- Lipid Metabolism: 8, 7
- Phenylalanine, tyrosine and tryptophan biosynthesis: 8, 8
- Glycine, serine and threonine metabolism: 8, 16
- Aromatic Compound degradation: 8, 7
- Pyrimidine metabolism: 8, 7
- Phosphate and sulfur: 8, 3
- Anaplerotic Reactions: 8, 11
- Metabolite Repair: 8, 2
- Central Metabolism: 7, 12
- Lysine biosynthesis: 7, 5
- Lipids: 7, 11
- Fatty Acid Degradation: 7, 10
- Vitamins and Cofactor Biosynthesis: 7, 6
- Nucleotides: 7, 8
- Secondary transporters: 7, 10
- Energy Metabolism: 7, 15
- Fatty acid activation: 7, 8
- Glyoxylate Metabolism: 6, 11
- Heavy Metal Tolerance: 6, 3
- Terpenoid backbone biosynthesis: 6, 4
- Polyprenyl Metabolism: 6, 4
- Iron uptake and metabolism: 6, 9
- Nucleotides and nucleic acids: 5, 5
- Propanoate metabolism: 5, 5
- Redox Metabolism: 5, 9
- Alternate Carbon and Nitrogen source, Nucleotide Metabolism: 5, 3
- PEP-dependent transporter: 5, 12
- Membrane bioenergetics: 5, 16
- Glyoxylate and dicarboxylate metabolism: 5, 11
- Folate biosynthesis: 5, 5
- Pyrimidine catabolism: 5, 4
- NAD Metabolism: 5, 6
- Glycolysis: 4, 3
- Aromatic Acid Breakdown: 4, 8
- Aromatic Compounds Degradation, B Ketoadipate pathway: 4, 4
- Selenoamino acid metabolism: 4, 6
- TCA cycle: 4, 8
- Sulfur metabolism: 4, 5
- Galactose metabolism: 4, 3
- Fatty acid synthesis: 4, 7
- Xylan Metabolism: 4, 1
- penicillin breakdown: 3, 4
- Riboflavin metabolism: 3, 7
- Phosphonate and phosphinate metabolism: 3, 1
- Purine metabolism (De novo): 3, 4
- Glycerolipid metabolism: 3, 10
- Tryptophan metabolism: 3, 8
- Vitamin B12 and protoheme metabolism: 3, 2
- Nicotinate and nicotinamide metabolism: 3, 2
- Cell Envelope Biosynthesis, Cellulose Metabolism: 3, 5
- Lysine degradation: 3, 4
- One carbon pool by folate: 3, 5
- Oxidoreduction of electron transfer metabolites: 3, 5
- Alternate Carbon source: 3, 5
- Glutathione metabolism: 3, 5
- Respiratory chain: 3, 11
- Inorganic polyphosphates metabolism: 3, 2
- Channel-type facilitator: 3, 9
- Cell Wall/Membrane/Envelope Metabolism: 3, 3
- Alternate Carbon: 2, 2
- Pantothenate and CoA biosynthesis: 2, 2
- Ubiquinone and other terpenoid-quinone biosynthesis: 2, 2
- Benzoate degradation: 2, 3
- Thiamine metabolism: 2, 2
- Coenzymes and prosthetic groups: 2, 2
- Stickland Reaction: 2, 2
- beta-Alanine metabolism: 2, 2
- Alternate Carbon and Nitrogen source, Ectoine Metabolism: 2, 2
- ROS Detoxification: 2, 5
- Glycerolipid Synthesis: 2, 2
- Other Amino Acid Metabolism: 2, 3
- Sulfite metabolism: 2, 4
- Putative Transporters: 2, 2
- Glucan Metabolism: 2, 1
- Tyrosine metabolism: 2, 2
- Transport of unknown mechanism: 2, 1
- Mannitol Metabolism: 2, 1
- Nitrite metabolism: 2, 2
- Biomass and maintenance functions: 2, 2
- Gluconeogenesis: 2, 4
- Phenylalanine metabolism: 2, 1
- Aromatic Compounds Degradation, Phenylacetyl CoA Catabolom: 2, 1
- Vitamin B6 metabolism: 2, 3
- Aminosugar metabolism: 2, 3
- Alanine, aspartate and glutamate metabolism: 1, 2
- Complex Alcohol Metabolism: 1, 1
- Urea cycle and metabolism of amino groups: 1, 1
- Cofactor and Prosthetic Group Biosynthesis, Thiamine Metabolism: 1, 0
- PHB byosynthesis: 1, 1
- Aminosugars metabolism: 1, 1
- Amino acid metabolism: Valine, Leucine and Isoleucine biosynthesis: 1, 4
- Alternate Carbon, Butanediol Metabolism: 1, 2
- Vitamins & Cofactor Biosynthesis: 1, 0
- Amino acid metabolism: Cysteine and Methionine metabolism: 1, 1
- IMP Biosynthesis: 1, 2
- Ubiquinone Biosynthesis: 1, 1
- Cofactor and Prosthetic Group Biosynthesis, Pantothenate and CoA Biosynthesis: 1, 1
- Urea cycle/amino group metabolism: 1, 1
- ARG transport: 1, 1
- Carbon metabolism: 1, 2
- UTP/CTP de novo Synthesis: 1, 1
- Alternate Carbon, Ascorbate and Aldarate Metabolism: 1, 1
- Methionine Salvage: 1, 0
- Methane metabolism: 1, 10
- Photosynthesis: 1, 2
- Cholesterol metabolism: 1, 3
- Calvin cycle/Pentose phosphate pathway: 1, 1
- Hydrogen production: 1, 2
- Phenylacetyl-CoA pathway: 1, 1
- Teichoic acid biosynthesis: 1, 1
- Citrate cycle (TCA cycle): 1, 1
- Fatty acid elongation: 1, 7
- Laminarine Metabolism: 1, 1
- Cofactor and Prosthetic Group Biosynthesis, Terpenoid backbone biosynthesis: 1, 1
- Cysteine and methionine metabolism: 1, 1
- Inositol phosphate metabolism: 1, 1
- 1 2 Propanediol Catabolism: 1, 2
- Inositol Metabolism: 1, 1
- Cofactor biosynthesis: Folate biosynthesis: 1, 1
- Other: 1, 0
- NO3 transport: 1, 1
- D-Arginine and D-ornithine metabolism: 1, 1
- Porphyrin and chlorophyll metabolism: 1, 1
- Pyruvate metabolism/TCA Reactions: 1, 1
- Glyoxylate Biosynthesis: 1, 0
- Aromatic Compounds Degradation, Homogentisate pathway: 1, 0
- Phosphonate and phosphate metabolism: 1, 2
- CoA Biosynthesis: 1, 1
- Amino acid metabolism: Proline and Arginine metabolism: 1, 0
- Translation: 1, 2
- Raffinose Metabolism: 1, 1
- superoxide radicals degradation: 1, 1
- FUM transport: 1, 1
- Sulfur Cysteine and methionine metabolism: 1, 1
- UREA CYCLE: 1, 2

Biomass reaction Biomass reaction: 0.000223 10-Formyltetrahydrofolate + 0.513689 L-Alanine + 0.000223 S-Adenosyl-L-methionine + 0.295792 L-Arginine + 0.241055 L-Asparagine + 0.241055 L-Aspartate + 54.1248 ATP + 0.005205 Calcium + 0.005205 Chloride + 0.000576 Coenzyme A + 0.0001 Co2+ + 0.133508 CTP + 0.000709 Copper + 0.09158 L-Cysteine + 0.026166 DATP + 0.027017 DCTP + 0.027017 DGTP + 0.026166 DTTP + 0.000223 Flavin adenine dinucleotide oxidized + 0.006715 Fe2+ + 0.007808 Iron (Fe3+) + 0.26316 L-Glutamine + 0.26316 L-Glutamate + 0.612638 Glycine + 0.215096 GTP + 48.6015 H2O + 0.094738 L-Histidine + 0.290529 L-Isoleucine + 0.195193 Potassium + 0.450531 L-Leucine + 0.343161 L-Lysine + 0.153686 L-Methionine + 0.008675 Magnesium + 0.000223 5,10-Methylenetetrahydrofolate + 0.000691 Manganese + 0.0001 Menaquinol 8 + 0.001831 Nicotinamide adenine dinucleotide + 0.000447 Nicotinamide adenine dinucleotide phosphate + 0.185265 L-Phenylalanine + 0.221055 L-Proline + 0.000223 Pyridoxal 5'-phosphate + 0.000223 Riboflavin C17H20N4O6 + 0.215792 L-Serine + 0.004338 Sulfate + 0.000223 5,6,7,8-Tetrahydrofolate + 0.000223 Thiamine diphosphate + 0.253687 L-Threonine + 0.056843 L-Tryptophan + 0.137896 L-Tyrosine + 0.1 Undecaprenyl-diphospho-N-acetylmuramoyl-(N-acetylglucosamine)-L-ala-D-glu-meso-2,6-diaminopimeloyl-D-ala-D-ala + 0.144104 UTP + 0.423162 L-Valine + 0.000341 Zinc => 53.95 ADP + 53.95 H+ + 53.9457 Phosphate + 0.773903 Diphosphate